AGORA2 Klebsiella oxytoca 10 5248: Plant polysaccharide degradation
Organism: Klebsiella oxytoca 10 5248
4 reactions and 2 genes.
Reactions are grouped by the subsystem they have in other AGORA2 strains.

1. a-galactosidase (melibiose), EC 3.2.1.22
   H2O + Melibiose → D-Galactose + D-glucose  (cytoplasm)
   Genes: HMPREF9692_RS23790 or HMPREF9692_RS22655

2. a-galactosidase (stachyose), EC 3.2.1.22
   H2O + Stachyose ⇌ D-Galactose + Raffinose  (cytoplasm)
   Genes: HMPREF9692_RS22655 or HMPREF9692_RS23790

3. Raffinose galactohydrolase, EC 3.2.1.22
   H2O + Raffinose → D-Galactose + Sucrose  (cytoplasm)
   Genes: HMPREF9692_RS23790 or HMPREF9692_RS22655

4. sucrose hydrolyzing enzyme, EC 3.2.1.26
   H2O + Sucrose → D-Fructose + D-glucose  (cytoplasm)

Genes: HMPREF9692_RS23790, HMPREF9692_RS22655